Galactose metabolism in Blastochloris viridis
Subsystem of KBase model GCF_001402875.1, a genome-scale metabolic model of Blastochloris viridis. It holds 3 reactions and 7 genes.
The model file names no subsystems; reactions are grouped by the subsystem or pathway that their identifiers have in BiGG, VMH, KEGG or MetaCyc, so a group may be only a fragment of its pathway.

- ATP + D-Tagatose 6-phosphate ⇌ ADP + H+ + D-Tagatose 1,6-biphosphate in the cytosol. ATP:D-tagatose-6-phosphate 1-phosphotransferase (EC 2.7.1.11, 2.7.1.144, 2.7.1.56), encoded by BVIR_RS14920. KEGG R03236.
- UDP-glucose ⇌ UDP-galactose in the cytosol. UDPglucose 4-epimerase (EC 5.1.3.2), encoded by BVIR_RS04420 and BVIR_RS03150 and BVIR_RS12515 and BVIR_RS15285 and BVIR_RS04515. KEGG R00291.
- 2-Dehydro-3-deoxy-D-galactonate 6-phosphate ⇌ Pyruvate + Glyceraldehyde3-phosphate in the cytosol. 2-dehydro-3-deoxy-D-galactonate-6-phosphate D-glyceraldehyde-3-phosphate-lyase (pyruvate-forming) (EC 4.1.2.21, 4.1.2.55), encoded by BVIR_RS01765. KEGG R01064.

Genes: BVIR_RS14920, BVIR_RS04420, BVIR_RS03150, BVIR_RS12515, BVIR_RS15285, BVIR_RS04515, BVIR_RS01765